AGORA2 Salmonella enterica subsp enterica serovar Typhimurium str U288: Biotin metabolism
Organism: Salmonella enterica subsp enterica serovar Typhimurium str U288
19 reactions and 13 genes.

1. 8-amino-7-oxononanoate synthase (AOXSr), EC 2.3.1.47
   L-alanine + H+ + Pimeloyl-CoA ⇌ 8-Amino-7-oxononanoate + CO2 + CoA  (cytosol)

2. adenosylmethionine-8-amino-7-oxononanoate transaminase (AMAOTr), EC 2.6.1.62
   8-Amino-7-oxononanoate + S-Adenosyl-L-methionine ⇌ S-Adenosyl-4-methylthio-2-oxobutanoate + 7,8-Diaminononanoate  (cytosol)
   Genes: 1171376.3.2201.peg

3. dethiobiotin synthase (DBTS), EC 6.3.3.3
   ATP + CO2 + 7,8-Diaminononanoate → ADP + Dethiobiotin + 3 H+ + phosphate  (cytosol)
   Genes: 1171376.3.2197.peg or 1171376.3.797.peg

4. Biotin synthase (BTS4), EC 2.8.1.6
   S-Adenosyl-L-methionine + Dethiobiotin + Sulfur → Biotin + 5-Deoxyadenosine + H+ + L-methionine  (cytosol)
   Genes: 1171376.3.2200.peg

5. Biotin-amide amidohydrolase (BAAH)
   Biotin amide + H2O ⇌ Biotin + Ammonium  (cytosol)
   Genes: STU288_RS21000 or WP_000800210.1

6. Biotin sulfoxide reductase (BSORx), EC 1.-.-.-
   d-biotin d-sulfoxide + H+ + NADH → Biotin + H2O + NAD+  (cytosol)
   Genes: STU288_RS18625 or WP_000148453.1

7. Biotin sulfoxide reductase (BSORy), EC 1.-.-.-
   d-biotin d-sulfoxide + H+ + NADPH → Biotin + H2O + NADP+  (cytosol)
   Genes: WP_000148453.1 or STU288_RS18625

8. biotin-carboxyl-carrier-protein:carbon-dioxide ligase (ADP-forming) (BTNCLi)
   Holocarboxylase (biotin covalent bound to Lys residue of apoC) + ATP + Bicarbonate → ADP + Carboxybiotin-carboxyl-carrier protein + H+ + phosphate  (cytosol)
   Genes: (STU288_RS17305 and STU288_RS21085 and STU288_RS17310 and unknown gene) or WP_000815603.1

9. Biotinidase (Biotin) (BTND1), EC 3.5.1.12
   Biocytin + H2O → Biotin + L-lysine  (cytosol)
   Genes: WP_000800210.1 or STU288_RS21000

10. Malonyl-CoA methyltransferase BioC (MALCOAMT), EC 2.1.1.197
   S-Adenosyl-L-methionine + Malonyl-CoA → S-Adenosyl-L-homocysteine + Malonyl-CoA methyl ester  (cytosol)

11. Malonyl-CoA condensation catalyzed by FabH (MALCOACD)
   H+ + Malonyl-[acyl-carrier protein] + Malonyl-CoA methyl ester → 3-ketoglutaryl-ACP methyl ester + CO2 + CoA  (cytosol)

12. 3-ketoacyl-ACP-reductase (FabG) (3OAACPR1)
   3-ketoglutaryl-ACP methyl ester + H+ + NADPH → 3-hydroxyglutaryl-ACP methyl ester + NADP+  (cytosol)

13. 3-hydroxyacyl-ACP-dehydratase (FabZ) (3HACPR1)
   3-hydroxyglutaryl-ACP methyl ester → Enoylglutaryl-ACP methyl ester + H2O  (cytosol)

14. Enoyl-ACP-reductase (FabI) (EACPR1)
   Enoylglutaryl-ACP methyl ester + H+ + NADPH → Glutaryl-ACP methyl ester + NADP+  (cytosol)

15. Glutaryl-ACP condensation catalyzed by FabB or FabF (GACPCD)
   Glutaryl-ACP methyl ester + H+ + Malonyl-[acyl-carrier protein] → 3-ketopimeloyl-ACP methyl ester + acyl carrier protein + CO2  (cytosol)

16. 3-ketoacyl-ACP-reductase (FabG) (3OAACPR2)
   3-ketopimeloyl-ACP methyl ester + H+ + NADPH → 3-hydroxypimeloyl-ACP methyl ester + NADP+  (cytosol)

17. 3-hydroxyacyl-ACP-dehydratase (FabZ) (3HACPR2)
   3-hydroxypimeloyl-ACP methyl ester → Enoylpimeloyl-ACP methyl ester + H2O  (cytosol)

18. Enoyl-ACP-reductase (FabI) (EACPR2)
   Enoylpimeloyl-ACP methyl ester + H+ + NADPH → NADP+ + Pimeloyl-ACP methyl ester  (cytosol)

19. Cleavage of ester from pimeloyl-ACP methyl ester (BioH) (PMACPME), EC 3.1.1.85
   H2O + Pimeloyl-ACP methyl ester → H+ + methanol + Pimeloyl-ACP  (cytosol)
   Genes: 1171376.3.3746_4.peg